Oscillatoria_sp__PCC_10802_net_KBase_model (jackmeersman/ComputationalBiologyResearch): Tyrosine metabolism
Organism: Kamptonema formosum PCC 10802
4 reactions and 6 genes.
The model file names no subsystems; reactions are grouped by the subsystem or pathway that their identifiers have in BiGG, VMH, KEGG or MetaCyc, so a group may be only a fragment of its pathway.

1. L tyrosine carboxy lyase tyramine forming, EC 4.1.1.25, 4.1.1.28
   H+ + L-Tyrosine → CO2 + Tyramine  (cytosol_0)
   Genes: ((kb|g.30872.CDS.6664)) or ((kb|g.30872.CDS.5623))

2. 3 4 Dihydroxy L phenylalanine carboxy lyase, EC 4.1.1.25, 4.1.1.28
   H+ + L-Dopa ⇌ CO2 + Dopamine  (cytosol_0)
   Genes: kb|g.30872.CDS.5623

3. 5-Oxopent-3-ene-1,2,5-tricarboxylate carboxy-lyase, EC 4.1.1.68
   H+ + 5-Carboxy-2-oxohept-3-enedioate → CO2 + 2-Hydroxyhepta-2,4-dienedioate  (cytosol_0)
   Genes: kb|g.30872.CDS.370

4. 3,4-Dihydroxyphenylethyleneglycol:NAD+ oxidoreductase, EC 1.1.1.1
   NAD + 3,4-Dihydroxyphenylethyleneglycol ⇌ NADH + H+ + 3,4-Dihydroxymandelaldehyde  (cytosol_0)
   Genes: kb|g.30872.CDS.7299 or kb|g.30872.CDS.2449 or kb|g.30872.CDS.685

Genes: kb|g.30872.CDS.6664, kb|g.30872.CDS.5623, kb|g.30872.CDS.370, kb|g.30872.CDS.7299, kb|g.30872.CDS.2449, kb|g.30872.CDS.685